One subsystem of 487215.4 (emmamglass/PATHGENN), a genome-scale metabolic model of Streptococcus pyogenes Alab49: 7 reactions and 10 genes.
The model file names no subsystems; reactions are grouped by the subsystem or pathway that their identifiers have in BiGG, VMH, KEGG or MetaCyc, so a group may be only a fragment of its pathway.
Identifiers like bcl:ABC0020 are KEGG genes, often of other species, which seem to stand in for this genome's matching genes.

- Ectoine + H2O <=> (2S)-2-acetamido-4-aminobutanoate in the cytosol. R09800 (EC 3.5.4.44), encoded by bcl:ABC0020 or cace:CACET_c38080.
- phosphoserine + H2O => L-Serine + Phosphate in the cytosol. L-O-Phosphoserine phosphohydrolase (EC 3.1.3.3), encoded by pmg:P9301_05411 or obj:EIO64_02585.
- L-Serine => NH3 + Pyruvate in the cytosol. L-Serine Ammonia-Lyase (EC 4.2.1.13, 4.3.1.17, 4.3.1.19), encoded by spm:spyM18_2225 or spm:spyM18_2224.
- L-Serine + Tetrahydrofolate <=> H2O + Glycine + 5-10-Methylenetetrahydrofolate in the cytosol. 5,10-Methylenetetrahydrofolate:glycine hydroxymethyltransferase (EC 2.1.2.1), encoded by stz:SPYALAB49_000864.
- Dihydrolipolprotein + NAD <=> Lipoylprotein + NADH + H+ in the cytosol. dihydrolipoylprotein:NAD+ oxidoreductase (EC 1.8.1.4), encoded by stz:SPYALAB49_000781.
- 4-Phospho-L-aspartate + NADPH + H+ <=> L-Aspartate4-semialdehyde + NADP + Phosphate in the cytosol. Aspartate-Semialdehyde Dehydrogenase (EC 1.2.1.11), encoded by kci:CKCE_0405.
- L-Glutamate + L-Aspartate4-semialdehyde <=> L-2,4-Diaminobutyrate + 2-Oxoglutarate in the cytosol. L-2,4-diaminobutyrate:2-oxoglutarate 4-aminotransferase (EC 2.6.1.-, 2.6.1.76), encoded by thk:CCZ27_04215.

Genes: bcl:ABC0020, cace:CACET_c38080, pmg:P9301_05411, obj:EIO64_02585, stz:SPYALAB49_000781, kci:CKCE_0405, thk:CCZ27_04215, spm:spyM18_2225, spm:spyM18_2224, stz:SPYALAB49_000864

Subsystem: Glycine, serine and threonine metabolism